Cecum.out.p_ctg.gfa.seq.fa.len.linear.fa.bin.684 (ParkinsonLab/ChickenGIT_modeling): EXC-STARCH-N27
Organism: an organism or community that the file does not name
5 reactions and 11 genes.

- H2O + ATP -> Phosphate + H+ + ADP in the cytosol. ATP phosphohydrolase (protein-secreting) (EC 7.1.2.2, 3.6.3.14), encoded by (sequence_9_94061_95551 and sequence_9_96500_97888) or sequence_4_1_1344 or sequence_7_60015_61481 or sequence_7_87649_88644 or sequence_9_14681_13632. KEGG R00086; MetaNetX MNXR96131.
- H2O [cytosol] + ATP [cytosol] + Maltose [extracellular space] -> Phosphate [cytosol] + H+ [cytosol] + ADP [cytosol] + Maltose [cytosol]. Maltose-ABC transport (EC 3.6.3.18, 3.6.3.19, 3.A.1.1.-), encoded by sequence_7_14800_15975 or sequence_7_87655_88644 or sequence_9_129504_127687 or sequence_9_14681_13602. MetaNetX MNXR101362.
- 3 H2O + starch (n=27, 3xalpha1-6, 23xalpha1-4)-e0 -> 2 Amylotriose + Maltooctaose-e0 + Maltotridecaose-e0 in the extracellular space. Pullulanase (exo, acting on n27-Starch with 3 alpha1-4 bonds) (EC 3.2.1.41, 3.2.1.69), encoded by sequence_5_190990_192807.
- H2O [cytosol] + ATP [cytosol] + Amylotriose [extracellular space] -> Phosphate [cytosol] + H+ [cytosol] + ADP [cytosol] + Amylotriose [cytosol]. ATP phosphohydrolase (disaccharide-importing) (EC 7.5.2.1, 3.6.3.19), encoded by sequence_7_87649_88644 or sequence_9_14681_13632. MetaNetX MNXR101358.
- 3 H2O + starch (n=19, 3xalpha1-6, 15xalpha1-4)-e0 -> 2 D-Glucose + Maltohexaose-e0 + Maltoundecaose-e0 in the extracellular space. Pullulanase (exo, acting on n19-Starch with 3 alpha1-4 bonds) (EC 3.2.1.41, 3.2.1.69), encoded by sequence_5_190990_192807.

Genes: sequence_9_94061_95551, sequence_9_96500_97888, sequence_4_1_1344, sequence_7_60015_61481, sequence_7_87649_88644, sequence_9_14681_13632, sequence_7_14800_15975, sequence_7_87655_88644, sequence_9_129504_127687, sequence_9_14681_13602, sequence_5_190990_192807